Path2Models BMID000000141538: Biotin metabolism
Organism: Marinobacter aquaeolei (strain ATCC 700491 / DSM 11845 / VT8)
17 reactions and 16 genes.
The model assigns no subsystems; reactions are grouped by the KEGG pathway of their KEGG reaction, so a group may be only a fragment of its pathway. Arrows are two-way because the pipeline did not curate directions.

1. Biotinyl-5'-AMP:apo-[carboxylase] ligase (AMP-forming), EC 6.3.4.10, 6.3.4.11, 6.3.4.15, 6.3.4.9
   H(+) + AMP + Holo-[carboxylase] <-> biotinyl-5'-AMP + Apo-[carboxylase]  (intracellular)
   Genes: Maqu_0702

2. biotin:CoA ligase (AMP-forming), EC 6.2.1.11, 6.3.4.10, 6.3.4.11, 6.3.4.15, 6.3.4.9
   H(+) + ATP + biotin <-> diphosphate(3-) + biotinyl-5'-AMP  (intracellular)
   Genes: Maqu_0702

3. 6-Carboxyhyxanoate:CoA ligase (AMP-forming), EC 6.2.1.14
   diphosphate(3-) + AMP + pimeloyl-CoA(5-) <-> CoA + pimelate(2-) + ATP  (intracellular)
   Genes: MetaCyc_GHYZ_2814_MONOMER

4. 7,8-Diaminononanoate:carbon-dioxide cyclo-ligase, EC 6.3.3.3
   3 H(+) + dethiobiotin(1-) + ADP + phosphate <-> 7,8-diaminononanoate cation + CO(2) + ATP  (intracellular)
   Genes: Maqu_2753 or MetaCyc_GHYZ_2812_MONOMER

5. 6-Carboxyhexanoyl-CoA:L-alanine C-carboxyhexanoyltransferase (decarboxylating), EC 2.3.1.47
   H(+) + L-alanine zwitterion + pimeloyl-CoA(5-) <-> 8-amino-7-oxononanoic acid zwitterion + CoA + CO(2)  (intracellular)
   Genes: Maqu_2755 or MetaCyc_GHYZ_2814_MONOMER

6. S-Adenosyl-L-methionine:8-amino-7-oxononanoate aminotransferase, EC 2.6.1.62
   8-amino-7-oxononanoic acid zwitterion + S-adenosyl-L-methionine <-> 7,8-diaminononanoate cation + S-adenosyl-4-methylthio-2-oxobutanoate  (intracellular)
   Genes: Maqu_3049 or MetaCyc_GHYZ_3108_MONOMER

7. RXN-11484.c, EC 2.3.1.47
   8-amino-7-oxononanoic acid zwitterion + CO(2) + holo-[acyl-carrier protein] <-> Pimelyl-[acyl-carrier protein] + L-alanine zwitterion  (intracellular)
   Genes: Maqu_2755

8. glutaryl-[acp]-methyl-ester:malonyl-[acyl-carrier protein] C-acyltransferase (decarboxylating), EC 2.3.1.179, 2.3.1.41
   CO(2) + holo-[acyl-carrier protein] + 3-Ketopimeloyl-[acp] methyl ester <-> carboxyacetyl-[acyl-carrier protein] + Glutaryl-[acp] methyl ester  (intracellular)
   Genes: Maqu_3148 or Maqu_1865

9. glutaryl-[acp]-methyl-ester:NADP+ oxidoreductase, EC 1.3.1.10
   H(+) + NADPH + Enoylglutaryl-[acp] methyl ester <-> NADP(+) + Glutaryl-[acp] methyl ester  (intracellular)
   Genes: Maqu_1542

10. 3-hydroxyglutaryl-[acp]-methyl-ester:NADP+ oxidoreductase, EC 1.1.1.100
   H(+) + NADPH + 3-Ketoglutaryl-[acp] methyl ester <-> NADP(+) + 3-Hydroxyglutaryl-[acp] methyl ester  (intracellular)
   Genes: Maqu_1867 or Maqu_2017 or Maqu_2033

11. 3-hydroxyglutaryl-[acp]-methyl-ester hydro-lyase, EC 4.2.1.59
   H2O + Enoylglutaryl-[acp] methyl ester <-> 3-Hydroxyglutaryl-[acp] methyl ester  (intracellular)
   Genes: Maqu_2537

12. 3-hydroxypimeloyl-[acp]-methyl-ester:NADP+ oxidoreductase, EC 1.1.1.100
   H(+) + NADPH + 3-Ketopimeloyl-[acp] methyl ester <-> NADP(+) + 3-Hydroxypimeloyl-[acp] methyl ester  (intracellular)
   Genes: Maqu_1867 or Maqu_2017 or Maqu_2033

13. 3-hydroxypimeloyl-[acp]-methyl-ester hydro-lyase, EC 4.2.1.59
   H2O + Enoylpimeloyl-[acp] methyl ester <-> 3-Hydroxypimeloyl-[acp] methyl ester  (intracellular)
   Genes: Maqu_2537

14. pimelyl-[acyl-carrier protein]-methyl-ester:NADP+ oxidoreductase, EC 1.3.1.10
   H(+) + NADPH + Enoylpimeloyl-[acp] methyl ester <-> Pimelyl-[acyl-carrier protein] methyl ester + NADP(+)  (intracellular)
   Genes: Maqu_1542

15. S-adenosyl-L-methionine:malonyl-CoA O-methyltransferase, EC 2.1.1.197
   H(+) + S-adenosyl-L-homocysteine + Malonyl-[acp] methyl ester <-> S-adenosyl-L-methionine + carboxyacetyl-[acyl-carrier protein]  (intracellular)
   Genes: Maqu_2754

16. dethiobiotin:sulfur sulfurtransferase, EC 2.8.1.6
   2 H(+) + dethiobiotin(1-) + 2 S-adenosyl-L-methionine + 2 e(-) + a sulfur acceptor <-> biotin + 2 5'-deoxyadenosine + 2 L-methionine zwitterion  (intracellular)
   Genes: Maqu_2756

17. malonyl-[acyl-carrier protein]-methyl-ester:malonyl-[acyl-carrier protein] C-acyltransferase, EC 2.3.1.179, 2.3.1.41
   CO(2) + holo-[acyl-carrier protein] + 3-Ketoglutaryl-[acp] methyl ester <-> carboxyacetyl-[acyl-carrier protein] + Malonyl-[acp] methyl ester  (intracellular)
   Genes: Maqu_3148 or Maqu_1865

Genes: Maqu_0702, Maqu_2756, Maqu_2753, MetaCyc_GHYZ_2812_MONOMER, Maqu_3049, MetaCyc_GHYZ_3108_MONOMER, Maqu_2755, MetaCyc_GHYZ_2814_MONOMER, Maqu_2754, Maqu_1867, Maqu_2017, Maqu_2033, Maqu_2537, Maqu_1542, Maqu_3148, Maqu_1865